Gut microbiome atlas model msp_0760: Lysine biosynthesis
Organism: Clostridium sp. 29 15 & CAG:265 (metagenomic species pangenome msp_0760)
15 reactions.
The model file names no subsystems; reactions are grouped by the subsystem or pathway that their identifiers have in BiGG, VMH, KEGG or MetaCyc, so a group may be only a fragment of its pathway.

- H2O + Acetyl-CoA + 2-Oxoglutarate → CoA + H+ + Homocitrate in the cytosol. 2-Hydroxybutane-1,2,4-tricarboxylate 2-oxoglutarate-lyase (EC 2.3.3.14, 4.1.3.21), no gene assigned.
- 2-Oxoglutarate + L-2-Aminoadipate ⇌ L-Glutamate + 2-Oxoadipate in the cytosol. L-2-Aminoadipate:2-oxoglutarate aminotransferase (EC 2.6.1.39), no gene assigned.
- 2-Oxoglutarate + N-acetyl-LL-2,6-diaminopimelate ⇌ L-Glutamate + L-2-Acetamido-6-oxopimelate in the cytosol. Acetyl-L,L-diaminopimelate aminotransferase (EC 2.6.1.-), no gene assigned.
- 2-Oxoglutarate + N-Succinyl-L-2,6-diaminopimelate ⇌ L-Glutamate + N-Succinyl-L-2-amino-6-oxopimelate in the cytosol. N-Succinyl-L-2,6-diaminoheptanedioate:2-ocoglytarate (EC 2.6.1.17), no gene assigned.
- CoA + N-Succinyl-L-2-amino-6-oxopimelate → H2O + Succinyl-CoA + tetrahydrodipicolinate in the cytosol. Succinyl-CoA:2,3,4,5-tetrahydropyridine-2,6-dicarboxylate (EC 2.3.1.117), no gene assigned.
- NAD + tetrahydrodipicolinate ⇌ NADH + H+ + Dihydrodipicolinate in the cytosol. 2,3,4,5-Tetrahydrodipicolinate:NAD+ oxidoreductase (EC 1.3.1.26), no gene assigned.
- NADP + tetrahydrodipicolinate ⇌ NADPH + H+ + Dihydrodipicolinate in the cytosol. 2,3,4,5-Tetrahydrodipicolinate:NADP+ oxidoreductase (EC 1.3.1.26), no gene assigned.
- H2O + Acetyl-CoA + tetrahydrodipicolinate ⇌ CoA + L-2-Acetamido-6-oxopimelate in the cytosol. Acetyl-CoA:L-2,3,4,5-tetrahydrodipicolinate N2-acetyltransferase (EC 2.3.1.89), no gene assigned.
- H2O + N-acetyl-LL-2,6-diaminopimelate → Acetate + LL-2,6-Diaminopimelate in the cytosol. N6-Acetyl-LL-2,6-diaminoheptanedioate amidohydrolase (EC 3.5.1.47), no gene assigned.
- H2O + N-Succinyl-L-2,6-diaminopimelate ⇌ Succinate + LL-2,6-Diaminopimelate in the cytosol. N-Succinyl-LL-2,6-diaminoheptanedioate amidohydrolase (EC 3.5.1.18), no gene assigned.
- LL-2,6-Diaminopimelate ⇌ meso-2,6-Diaminopimelate in the cytosol. LL-2,6-Diaminoheptanedioate 2-epimerase (EC 5.1.1.7), no gene assigned.
- H+ + meso-2,6-Diaminopimelate → CO2 + L-Lysine in the cytosol. meso-2,6-Diaminoheptanedioate carboxy-lyase (EC 4.1.1.20), no gene assigned.
- H2O + NADP + meso-2,6-Diaminopimelate ⇌ NADPH + NH3 + H+ + L-2-Amino-6-oxopimelate in the cytosol. meso-2,6-diaminoheptanedioate:NADP+ oxidoreductase (deaminating) (EC 1.4.1.16), no gene assigned.
- ATP + meso-2,6-Diaminopimelate + UDP-N-acetylmuramoyl-L-alanyl-D-glutamate → ADP + Phosphate + H+ + UDP-N-acetylmuramoyl-L-alanyl-D-gamma-glutamyl-meso-2-6-diaminopimelate in the cytosol. UDP-N-acetylmuramoyl-L-alanyl-D-glutamate:meso-2,6- (EC 6.3.2.13), no gene assigned.
- ATP + Ala-Ala + UDP-N-acetylmuramoyl-L-alanyl-D-gamma-glutamyl-meso-2-6-diaminopimelate → ADP + Phosphate + H+ + UDP-N-acetylmuramoyl-L-alanyl-D-glutamyl-6-carboxy-L-lysyl-D-alanyl- D-alanine in the cytosol. UDP-N-acetylmuramoyl-L-alanyl-D-glutamyl-meso-2,6- (EC 6.3.2.10, 6.3.2.15), no gene assigned.